Central Metabolism in an organism or community that the file does not name
Subsystem of SRR9220704.asm1 (Gibbons-Lab/2021_microbiome_course_data), a genome-scale metabolic model of an organism or community that the file does not name. It holds 7 reactions and 12 genes.
The model file names no subsystems; reactions are grouped by the subsystem or pathway that their identifiers have in BiGG, VMH, KEGG or MetaCyc, so a group may be only a fragment of its pathway.

1. 1,3-propanediol dehydrogenase, EC 1.1.1.202
   3-Hydroxypropanal + H+ + NADH ⇌ 1,3-Propanediol + NAD+  (cytosol)
   Genes: k141_258_11
   Rhea 23188, 23189; KEGG R03119; MetaNetX MNXR94691

2. Glycerol-3-phosphate dehydrogenase (FAD), EC 1.1.5.3, 1.1.99.5
   FAD + Glycerol 3-phosphate ⇌ Dihydroxyacetone phosphate + FADH2  (cytosol)
   Genes: k141_180_83
   Rhea 31283, 31284; KEGG R00848; MetaNetX MNXR99875

3. Isobutyryl-CoA mutase, EC 5.4.99.13
   Butanoyl-CoA ⇌ Isobutyryl-CoA  (cytosol)
   Genes: k141_115_7
   Rhea 13141, 13142; KEGG R01181; MetaNetX MNXR100777

4. Inositol 2-dehydrogenase, EC 1.1.1.18
   Myo-Inositol + NAD+ → 2-Inosose + H+ + NADH  (cytosol)
   Genes: k141_204_73
   Rhea 16949, 16950; KEGG R01183; MetaNetX MNXR100842

5. 3-oxoacid CoA-transferase (Succinyl-CoA: acetoacetate), EC 2.8.3.5
   Acetoacetate + Succinyl-CoA ⇌ Acetoacetyl-CoA + Succinate  (cytosol)
   Genes: k141_115_4 or (k141_117_31 and k141_117_32)
   Rhea 25480, 25481; KEGG R00410; MetaNetX MNXR102148

6. Fumarate reductase / succinate dehydrogenase (irreversible) (periplasmic, membrane potential dissipating)
   2 H+ [periplasm] + Menaquinone 8 [cytosol] + Succinate [cytosol] → Fumarate [cytosol] + 2 H+ [cytosol] + Menaquinol 8 [cytosol]
   Genes: k141_203_163
   MetaNetX MNXR99638

7. Pyruvate,phosphate dikinase., EC 2.7.9.1
   ATP + Phosphate + Pyruvate → AMP + H+ + Phosphoenolpyruvate + Diphosphate  (cytosol)
   Genes: k141_102_12 or k141_136_8 or k141_269_45 or k141_270_14
   Rhea 10756, 10757; KEGG R00206; MetaNetX MNXR103107

Genes: k141_258_11, k141_203_163, k141_180_83, k141_115_7, k141_204_73, k141_115_4, k141_117_31, k141_117_32, k141_102_12, k141_136_8, k141_269_45, k141_270_14